1338.85 (emmamglass/PATHGENN): Methane metabolism
Organism: Streptococcus intermedius
6 reactions and 6 genes.
The model file names no subsystems; reactions are grouped by the subsystem or pathway that their identifiers have in BiGG, VMH, KEGG or MetaCyc, so a group may be only a fragment of its pathway.
Gene identifiers with a prefix, such as pgi:PG_0425, appear to be sequence matches in KEGG and can belong to other species.

1. S-FORMYLGLUTATHIONE-HYDROLASE-RXN, EC 3.1.2.12
   S-Formylglutathione + H2O <-> GSH + Formate + H+  (cytosol)
   Genes: pgi:PG_0425

2. Fructose-Bisphosphate Aldolase, Putative, EC 4.1.2.13
   Glycerone-phosphate + Glyceraldehyde3-phosphate <-> D-fructose-1,6-bisphosphate  (cytosol)
   Genes: sie:SCIM_0325

3. Fructose-1,6-Bisphosphatase, Putative / D-Fructose-1,6-Bisphosphate 1-Phosphohydrolase, Putative / Fbpase, Putative, EC 3.1.3.11
   D-fructose-1,6-bisphosphate + H2O <-> Phosphate + D-fructose-6-phosphate  (cytosol)
   Genes: sie:SCIM_0688

4. Phosphofructokinase, EC 2.7.1.11
   ATP + D-fructose-6-phosphate <-> ADP + H+ + D-fructose-1,6-bisphosphate  (cytosol)
   Genes: sie:SCIM_1064

5. 5,10-methylenetetrahydromethanopterin:glycine hydroxymethyltransferase, EC 2.1.2.-, 2.1.2.1
   H4MPT + L-Serine <-> 5,10-Methylenetetrahydromethanopterin + H2O + Glycine  (cytosol)
   Genes: spei:EHW89_04350

6. (2S)-Lactyl-2-Diphospho-5'-Guanosine:7,8-Didemethyl-8-Hydroxy-5-Deazariboflavin Lactylphosphotransferase, EC 2.7.8.28
   7,8-didemethyl-8-hydroxy-5-deazariboflavin + lactyl-(2)-diphospho-(5')-guanosine -> 10-[(2S,3S,4R)-5-{[(1S)-1-carboxylatoethyl phosphonato]oxy}-2,3,4-trihydroxypentyl]-8-hydroxy- 2,4-dioxo-2H,3H,4H,10H-pyrimido[4,5-b]quinolin-3-ide + H+ + GMP  (cytosol)
   Genes: gah:GAH_01892

Genes: sie:SCIM_0688, pgi:PG_0425, sie:SCIM_0325, spei:EHW89_04350, sie:SCIM_1064, gah:GAH_01892